Cell wall biosynthesis in Staphylococcus aureus M1544
Subsystem of AGORA2 Staphylococcus aureus M1544, a genome-scale metabolic model of Staphylococcus aureus M1544, version 2.01. It holds 74 reactions and 32 genes.

reaction | equation | compartment | EC | gene rule | PMID
CDP-glycerol polyglycerophosphate glycerophosphotransferase | N-Acetyl-beta-D-mannosaminyl-1,4-N-acetyl-D- glucosaminyldiphosphoundecaprenol + 45 CDPglycerol <=> 45 CMP + 45 proton + Prenol-45n teichoic acid | cytosol | - | UEK_RS09485 and unknown gene | -
D-alanine-polyphosphoribitol ligase | 45 D-alanine + 45 ATP + Prenol-45n teichoic acid => 45 AMP + 45 Water + 45 Diphosphate + Prenol-45n teichoic acid-alanine substituted | cytosol | - | UEK_RS10950 and UEK_RS10935 and UEK_RS10945 and UEK_RS10940 | -
Teichoic acid D-alanine substituted export | Peptidoglycan polymer (n-1 subunits) + Prenol-45n teichoic acid-alanine substituted <=> glycerol teichoic acid (n=45), linked, D-ala substituted + Undecaprenyl phosphate | cytosol | - | (UEK_RS16495 or UEK_RS09480) and (UEK_RS09475 or UEK_RS16500) | -
UDP-N-acetylglucosamine:undecaprenylphosphate N-acetylglucosamine -1-phosphate transferase | UDP-N-acetyl-alpha-D-glucosamine(2-) + Undecaprenyl phosphate => UMP + Undecaprenyl diphospho N-acetyl-glucosamine | cytosol | 2.7.8.33 | UEK_RS10065 | -
Minor teichoic acid synthesis (n=30) | Water + 30 UDP-N-acetyl-D-galactosamine(2-) + 30 UDPglucose <=> minor teichoic acid (acetylgalactosamine glucose phosphate, n=30) + 30 UDP + 30 UMP | cytosol | - | - | -
teichuronic acid n=45 unlinked GalNAc-GlcA repeated | 45 UDP-N-acetyl-D-galactosamine(2-) + 45 UDP-D-glucuronate <=> 45 proton + teichuronic acid (GlcA + GalNac, 45 repeating unit) + 45 UDP + 45 UMP | cytosol | - | unknown genes and UEK_RS06855 and unknown genes | -
phospho-N-acetylmuramoyl-pentapeptide-transferase (gamma-glutamate) | UDP-N-acetylmuramoyl-L-alanyl-gamma-D-glutamyl-L-lysyl-D-alanyl-D-alanine + Undecaprenyl phosphate => Undecaprenyl-diphospho-N-acetylmuramoyl-L-alanyl-gamma-D-glutamyl-L-lysyl-D-alanyl-D-alanine + UMP | cytosol | 2.7.8.13 | UEK_RS12665 | -
UDP-N-acetylglucosamine-N-acetylmuramyl-(pentapeptide)pyrophosphoryl-undecaprenol N-acetylglucosamine transferase | Undecaprenyl-diphospho-N-acetylmuramoyl-L-alanyl-gamma-D-glutamyl-L-lysyl-D-alanyl-D-alanine + UDP-N-acetyl-alpha-D-glucosamine(2-) => proton + Undecaprenyl-diphospho-N-acetylmuramoyl-(N-acetylglucosamine)-L-alanyl-gamma-D-glutamyl-L-lysyl-D-alanyl-D-alanine + UDP | cytosol | 2.4.1.227 | UEK_RS13915 | -
glutamine synthetase (uaaGgla) | ATP + Ammonium + Undecaprenyl-diphospho-N-acetylmuramoyl-(N-acetylglucosamine)-L-alanyl-gamma-D-glutamyl-L-lysyl-D-alanyl-D-alanine => ADP + proton + hydrogenphosphate + Undecaprenyl-diphospho-N-acetylmuramoyl-(N-acetylglucosamine)-L-alanyl-D-isoglutaminyl-L-lysyl-D-alanyl-D-alanine | cytosol | 6.3.1.2 | UEK_RS13320 | -
phospho-N-acetylmuramoyl-pentapeptide-transferase (meso-2,6-diaminopimelate) | Undecaprenyl phosphate + UDP-N-acetylmuramoyl-L-alanyl-D-glutamyl-meso-2,6-diaminopimeloyl-D-alanyl-D-alanine => Undecaprenyl-diphospho-N-acetylmuramoyl-L-alanyl-D-glutamyl-meso-2,6-diaminopimeloyl-D-alanyl-D-alanine + UMP | cytosol | 2.7.8.13 | UEK_RS12665 | -
UDP-N-acetylglucosamine-N-acetylmuramyl-(pentapeptide)pyrophosphoryl-undecaprenol N-acetylglucosamine transferase | UDP-N-acetyl-alpha-D-glucosamine(2-) + Undecaprenyl-diphospho-N-acetylmuramoyl-L-alanyl-D-glutamyl-meso-2,6-diaminopimeloyl-D-alanyl-D-alanine => proton + Undecaprenyl-diphospho-N-acetylmuramoyl-(N-acetylglucosamine)-L-ala-D-glu-meso-2,6-diaminopimeloyl-D-ala-D-ala + UDP | cytosol | 2.4.1.227 | UEK_RS13915 | -
glutamine synthetase (uaagmda) | ATP + Ammonium + Undecaprenyl-diphospho-N-acetylmuramoyl-(N-acetylglucosamine)-L-ala-D-glu-meso-2,6-diaminopimeloyl-D-ala-D-ala => ADP + proton + hydrogenphosphate + Undecaprenyl-diphospho-N-acetylmuramoyl-(N-acetylglucosamine)-L-alanyl-D-glutaminyl-meso-2,6-diaminopimeloyl-D-alanyl-D-alanine | cytosol | 6.3.1.2 | UEK_RS13320 | -
Peptidoglycan subunit synthesis | Peptidoglycan polymer (n-1 subunits) + proton + Undecaprenyl-diphospho-N-acetylmuramoyl-(N-acetylglucosamine)-L-ala-D-glu-meso-2,6-diaminopimeloyl-D-ala-D-ala => Peptidoglycan polymer (n subunits) + Carbon dioxide + Undecaprenyl diphosphate | cytosol | - | UEK_RS15555 or UEK_RS14090 | -
undecaprenyl-diphosphatase | Water + Undecaprenyl diphosphate => proton + hydrogenphosphate + Undecaprenyl phosphate | cytosol | 3.6.1.27 | UEK_RS09720 | -
Teichoic acid glucose substituted export | Peptidoglycan polymer (n-1 subunits) + Prenol-45n teichoic acid-glucose substituted <=> glycerol teichoic acid (n=45), linked, glucose substituted + Undecaprenyl phosphate | cytosol | - | (UEK_RS16495 or UEK_RS09480) and (UEK_RS09475 or UEK_RS16500) | -
Teichoic acid unsubstituted export | Peptidoglycan polymer (n-1 subunits) + Prenol-45n teichoic acid <=> glycerol teichoic acid (n=45), linked, unsubstituted + Undecaprenyl phosphate | cytosol | - | (UEK_RS16495 or UEK_RS09480) and (UEK_RS16500 or UEK_RS09475) | -
Polyglycerol-phosphate alpha-glucosyltransferase | Prenol-45n teichoic acid + 45 UDPglucose <=> 45 proton + Prenol-45n teichoic acid-glucose substituted + 45 UDP | cytosol | - | UEK_RS09115 or UEK_RS18510 or UEK_RS09110 | -
glucosamine-1-phosphate N-acetyltransferase | Acetyl-CoA + D-Glucosamine 1-phosphate => N-Acetyl-D-glucosamine 1-phosphate + Coenzyme A + proton | cytosol | 2.3.1.157 | 1158502.3.423_5_4.peg | -
glutamine synthetase (uaaAgld) | ATP + Ammonium + Undecaprenyl-diphospho-N-acetylmuramoyl-(N-acetylglucosamine)-L-alanyl-D-glutamyl-L-lysyl-D-alanyl-D-alanine => ADP + proton + hydrogenphosphate + Undecaprenyl-diphospho-N-acetylmuramoyl-(N-acetylglucosamine)-L-alanyl-D-glutaminyl-L-lysyl-D-alanyl-D-alanine | cytosol | 6.3.1.2 | UEK_RS13320 | -
Hexadecanoyl(palmitoyl)-glycerol-3-phosphate O-acyltransferase | Glycerol 3-phosphate + fa6coa,Iso-C16:0 CoA Isohexadecanoyl-CoA <=> 1-hexadecanoyl-sn-glycerol 3-phosphate + Coenzyme A | cytosol | - | UEK_RS12900 and UEK_RS13570 | -
isoheptadecanoyl-UDP-glucosyltransferase (monoglucosyl) | 1,2-Diisoheptadecanoyl-sn-glycerol + UDPglucose <=> proton + Monoglucosyl-1,2 diisoheptadecanoylglycerol + UDP | cytosol | - | UEK_RS11350 | -
isoheptadecanoyl-UDP-glucosyltransferase (diglucosyl) | Monoglucosyl-1,2 diisoheptadecanoylglycerol + UDPglucose <=> Diglucosyl-1,2 diisoheptadecanoylglycerol + proton + UDP | cytosol | - | UEK_RS11350 | -
isoheptadecanoyl-lipoteichoic acid synthesis (n=24), linked, unsubstituted | 24 CDPglycerol + Diglucosyl-1,2 diisoheptadecanoylglycerol <=> 24 CMP + 24 proton + Isoheptadecanoyllipoteichoic acid (n=24), linked, unsubstituted | cytosol | 2.7.8.12 | - | -
Isoheptadecanoyl-lipoteichoic acid synthesis n=24 linked glucose substituted | Isoheptadecanoyllipoteichoic acid (n=24), linked, unsubstituted + 24 UDPglucose <=> 24 proton + Isoheptadecanoyllipoteichoic acid (n=24), linked, glucose substituted + 24 UDP | cytosol | - | UEK_RS09110 or UEK_RS09115 or UEK_RS18510 | -
Isoheptadecanoyl-lipoteichoic acid synthesis n=24 unlinked D-alanine substituted | 24 D-alanine + 24 ATP + Isoheptadecanoyllipoteichoic acid (n=24), linked, unsubstituted => 24 AMP + 24 Water + Isoheptadecanoyllipoteichoic acid (n=24), linked, D-alanine substituted + 24 Diphosphate | cytosol | - | UEK_RS10950 | -
isoheptadecanoyl-lipoteichoic acid synthesis (n=24), linked, N-acetylglucosamine substituted | Isoheptadecanoyllipoteichoic acid (n=24), linked, unsubstituted + 24 UDP-N-acetyl-alpha-D-glucosamine(2-) <=> 24 proton + Isoheptadecanoyllipoteichoic acid (n=24), linked, N-acetyl-D-glucosamine + 24 UDP | cytosol | 2.7.8.- | UEK_RS10065 | -
isopentadecanoyl-UDP-glucosyltransferase (monoglucosyl) | 1,2-Diisopentadecanoyl-sn-glycerol + UDPglucose <=> proton + Monoglucosyl-1,2 diisopentadecanoylglycerol + UDP | cytosol | - | UEK_RS11350 | -
isopentadecanoyl-UDP-glucosyltransferase (diglucosyl) | Monoglucosyl-1,2 diisopentadecanoylglycerol + UDPglucose <=> Diglucosyl-1,2 diisopentadecanoylglycerol + proton + UDP | cytosol | - | UEK_RS11350 | -
isotetradecanoyl-UDP-glucosyltransferase (monoglucosyl) | 1,2-Diisotetradecanoyl-sn-glycerol + UDPglucose <=> proton + Monoglucosyl-1,2 diisotetradecanoylglycerol + UDP | cytosol | - | UEK_RS11350 | -
isotetradecanoyl-UDP-glucosyltransferase (diglucosyl) | Monoglucosyl-1,2 diisotetradecanoylglycerol + UDPglucose <=> Diglucosyl-1,2 diisotetradecanoylglycerol + proton + UDP | cytosol | - | UEK_RS11350 | -
isohexadecanoyl-UDP-glucosyltransferase (monoglucosyl) | 1,2-Diisohexadecanoyl-sn-glycerol + UDPglucose <=> proton + Monoglucosyl-1,2 diisohexadecanoylglycerol + UDP | cytosol | - | UEK_RS11350 | -
isohexadecanoyl-UDP-glucosyltransferase (diglucosyl) | Monoglucosyl-1,2 diisohexadecanoylglycerol + UDPglucose <=> Diglucosyl-1,2 diisohexadecanoylglycerol + proton + UDP | cytosol | - | UEK_RS11350 | -
Myristoyl-UDP-glucosyltransferase monoglucosyl | 1,2-Diacyl-sn-glycerol (ditetradecanoyl, n-C14:0) + UDPglucose <=> proton + Monoglucosyl-1,2 dimyristoylglycerol + UDP | cytosol | - | UEK_RS11350 | -
Myristoyl-UDP-glucosyltransferase diglucosyl | Monoglucosyl-1,2 dimyristoylglycerol + UDPglucose <=> Diglucosyl-1,2 dimyristoylglycerol + proton + UDP | cytosol | - | UEK_RS11350 | -
phosphoglucosamine mutase | D-Glucosamine 1-phosphate <=> D-Glucosamine 6-phosphate | cytosol | 5.4.2.10 | 1158502.3.2129_3.peg or 1158502.3.2456_3.peg | -
Palmitoyl-UDP-glucosyltransferase monoglucosyl | 1,2-Diacyl-sn-glycerol (dihexadecanoyl, n-C16:0) + UDPglucose <=> proton + Monoglucosyl-1,2 dipalmitoylglycerol + UDP | cytosol | - | UEK_RS11350 | -
Palmitoyl-UDP-glucosyltransferase diglucosyl | Monoglucosyl-1,2 dipalmitoylglycerol + UDPglucose <=> Diglucosyl-1,2 dipalmitoylglycerol + proton + UDP | cytosol | - | UEK_RS11350 | -
Stearoyl-glycerol-3-phosphate O-acyltransferase | Glycerol 3-phosphate + Stearoyl-CoA (n-C18:0CoA) => 1-octadecanoyl-sn-glycerol 3-phosphate + Coenzyme A | cytosol | - | UEK_RS12900 and UEK_RS13570 | -
Stearoyl-UDP-glucosyltransferase monoglucosyl | 1,2-Diacyl-sn-glycerol (dioctadecanoyl, n-C18:0) + UDPglucose => proton + Monoglucosyl-1,2 distearoylglycerol + UDP | cytosol | - | UEK_RS11350 | -
Stearoyl-UDP-glucosyltransferase diglucosyl | Monoglucosyl-1,2 distearoylglycerol + UDPglucose => Diglucosyl-1,2 distearoylglycerol + proton + UDP | cytosol | - | UEK_RS11350 | -
stearoyl-lipoteichoic acid synthesis (n=24), linked, unsubstituted | 24 CDPglycerol + Diglucosyl-1,2 distearoylglycerol <=> 24 CMP + 24 proton + Stearoyllipoteichoic acid (n=24), linked, unsubstituted | cytosol | 2.7.8.12 | - | -
Stearoyl-lipoteichoic acsd synthesis n=24 linked glucose substituted | Stearoyllipoteichoic acid (n=24), linked, unsubstituted + 24 UDPglucose <=> 24 proton + Stearoyllipoteichoic acid (n=24), linked, glucose substituted + 24 UDP | cytosol | - | UEK_RS18510 or UEK_RS09115 or UEK_RS09110 | -
Stearoyl-lipoteichoic acid synthesis n=24 unlinked D-alanine substituted | 24 D-alanine + 24 ATP + Stearoyllipoteichoic acid (n=24), linked, unsubstituted => 24 AMP + 24 Water + 24 Diphosphate + Stearoyllipoteichoic acid (n=24), linked, D-alanine substituted | cytosol | - | UEK_RS10950 | -
stearoyl-lipoteichoic acid synthesis (n=24), linked, N-acetylglucosamine substituted | Stearoyllipoteichoic acid (n=24), linked, unsubstituted + 24 UDP-N-acetyl-alpha-D-glucosamine(2-) <=> 24 proton + Stearoyllipoteichoic acid (n=24), linked, N-acetyl-D-glucosamine + 24 UDP | cytosol | 2.7.8.- | UEK_RS10065 | -
Tetradecanoyl-CoA(myristoyl)-glycerol-3-phosphate O-acyltransferase | Glycerol 3-phosphate + Tetradecanoyl-CoA (n-C14:0CoA) <=> 1-tetradecanoyl-sn-glycerol 3-phosphate + Coenzyme A | cytosol | - | UEK_RS12900 and UEK_RS13570 | -
anteisoheptadecanoyl-lipoteichoic acid synthesis (n=24), linked, unsubstituted | 24 CDPglycerol + Diglucosyl-1,2 dianteisoheptadecanoylglycerol <=> Anteisoheptadecanoyllipoteichoic acid (n=24), linked, unsubstituted + 24 CMP + 24 proton | cytosol | 2.7.8.12 | - | -
Anteisoheptadecanoyl-lipoteichoic acid synthesis n=24 linked glucose substituted | Anteisoheptadecanoyllipoteichoic acid (n=24), linked, unsubstituted + 24 UDPglucose <=> Anteisoheptadecanoyllipoteichoic acid (n=24), linked, glucose substituted + 24 proton + 24 UDP | cytosol | - | UEK_RS09110 or UEK_RS09115 or UEK_RS18510 | -
Anteisoheptadecanoyl-lipoteichoic acid synthesis n=24 unlinked D-alanine substituted | Anteisoheptadecanoyllipoteichoic acid (n=24), linked, unsubstituted + 24 D-alanine + 24 ATP => Anteisoheptadecanoyllipoteichoic acid (n=24), linked, D-alanine substituted + 24 AMP + 24 Water + 24 Diphosphate | cytosol | - | UEK_RS10950 | -
anteisoheptadecanoyl-lipoteichoic acid synthesis (n=24), linked, N-acetylglucosamine substituted | Anteisoheptadecanoyllipoteichoic acid (n=24), linked, unsubstituted + 24 UDP-N-acetyl-alpha-D-glucosamine(2-) <=> Anteisoheptadecanoyllipoteichoic acid (n=24), linked, N-acetyl-D-glucosamine + 24 proton + 24 UDP | cytosol | 2.7.8.- | UEK_RS10065 | -
Myristoyl-lipoteichoic acid synthesis n=24 linked glucose substituted | Myristoyllipoteichoic acid (n=24), linked, unsubstituted + 24 UDPglucose <=> 24 proton + Myristoyllipoteichoic acid (n=24), linked, glucose substituted + 24 UDP | cytosol | - | UEK_RS18510 or UEK_RS09115 or UEK_RS09110 | -
Palmitoyl-lipoteichoic acid synthesis n=24 linked glucose substituted | Palmitoyllipoteichoic acid (n=24), linked, unsubstituted + 24 UDPglucose <=> 24 proton + Palmitoyllipoteichoic acid (n=24), linked, glucose substituted + 24 UDP | cytosol | - | UEK_RS18510 or UEK_RS09115 or UEK_RS09110 | -
Anteisopentadecanoyl-lipoteichoic acid synthesis n=24 linked glucose substituted | Anteisopentadecanoyllipoteichoic acid (n=24), linked, unsubstituted + 24 UDPglucose <=> Anteisopentadecanoyllipoteichoic acid (n=24), linked, glucose substituted + 24 proton + 24 UDP | cytosol | - | UEK_RS09110 or UEK_RS18510 or UEK_RS09115 | -
Isotetradecanoyl-lipoteichoic acid synthesis n=24 linked glucose substituted | Isotetradecanoyllipoteichoic acid (n=24), linked, unsubstituted + 24 UDPglucose <=> 24 proton + Isotetradecanoyllipoteichoic acid (n=24), linked, glucose substituted + 24 UDP | cytosol | - | UEK_RS09110 or UEK_RS18510 or UEK_RS09115 | -
Isopentadecanoyl-lipoteichoic acid synthesis n=24 linked glucose substituted | Isopentadecanoyllipoteichoic acid (n=24), linked, unsubstituted + 24 UDPglucose <=> 24 proton + Isopentadecanoyllipoteichoic acid (n=24), linked, glucose substituted + 24 UDP | cytosol | - | UEK_RS09110 or UEK_RS09115 or UEK_RS18510 | -
Isohexadecanoyl-lipoteichoic acid synthesis n=24 linked glucose substituted | Isohexadecanoyllipoteichoic acid (n=24), linked, unsubstituted + 24 UDPglucose <=> 24 proton + Isohexadecanoyllipoteichoic acid (n=24), linked, glucose substituted + 24 UDP | cytosol | - | UEK_RS09110 or UEK_RS18510 or UEK_RS09115 | -
Myristoyl-lipoteichoic acid synthesis n=24 unlinked D-alanine substituted | 24 D-alanine + 24 ATP + Myristoyllipoteichoic acid (n=24), linked, unsubstituted => 24 AMP + 24 Water + Myristoyllipoteichoic acid (n=24), linked, D-alanine substituted + 24 Diphosphate | cytosol | - | UEK_RS10950 | -
Palmitoyl-lipoteichoic acid synthesis n=24 unlinked D-alanine substituted | 24 D-alanine + 24 ATP + Palmitoyllipoteichoic acid (n=24), linked, unsubstituted => 24 AMP + 24 Water + Palmitoyllipoteichoic acid (n=24), linked, D-alanine substituted + 24 Diphosphate | cytosol | - | UEK_RS10950 | -
Anteisopentadecanoyl-lipoteichoic acid synthesis n=24 unlinked D-alanine substituted | Anteisopentadecanoyllipoteichoic acid (n=24), linked, unsubstituted + 24 D-alanine + 24 ATP => Anteisopentadecanoyllipoteichoic acid (n=24), linked, D-alanine substituted + 24 AMP + 24 Water + 24 Diphosphate | cytosol | - | UEK_RS10950 | -
Isotetradecanoyl-lipoteichoic acid synthesis n=24 unlinked D-alanine substituted | 24 D-alanine + 24 ATP + Isotetradecanoyllipoteichoic acid (n=24), linked, unsubstituted => 24 AMP + 24 Water + Isotetradecanoyllipoteichoic acid (n=24), linked, D-alanine substituted + 24 Diphosphate | cytosol | - | UEK_RS10950 | -
Isopentadecanoyl-lipoteichoic acid synthesis n=24 unlinked D-alanine substituted | 24 D-alanine + 24 ATP + Isopentadecanoyllipoteichoic acid (n=24), linked, unsubstituted => 24 AMP + 24 Water + Isopentadecanoyllipoteichoic acid (n=24), linked, D-alanine substituted + 24 Diphosphate | cytosol | - | UEK_RS10950 | -
Isohexadecanoyl-lipoteichoic acid synthesis n=24 unlinked D-alanine substituted | 24 D-alanine + 24 ATP + Isohexadecanoyllipoteichoic acid (n=24), linked, unsubstituted => 24 AMP + 24 Water + Isohexadecanoyllipoteichoic acid (n=24), linked, D-alanine substituted + 24 Diphosphate | cytosol | - | UEK_RS10950 | -
myristoyl-lipoteichoic acid synthesis (n=24), linked, N-acetylglucosamine substituted | Myristoyllipoteichoic acid (n=24), linked, unsubstituted + 24 UDP-N-acetyl-alpha-D-glucosamine(2-) <=> 24 proton + Myristoyllipoteichoic acid (n=24), linked, N-acetyl-D-glucosamine + 24 UDP | cytosol | 2.7.8.- | UEK_RS10065 | -
palmitoyl-lipoteichoic acid synthesis (n=24), linked, N-acetylglucosamine substituted | Palmitoyllipoteichoic acid (n=24), linked, unsubstituted + 24 UDP-N-acetyl-alpha-D-glucosamine(2-) <=> 24 proton + Palmitoyllipoteichoic acid (n=24), linked, N-acetyl-D-glucosamine + 24 UDP | cytosol | 2.7.8.- | UEK_RS10065 | -
anteisopentadecanoyl-lipoteichoic acid synthesis (n=24), linked, N-acetylglucosamine substituted | Anteisopentadecanoyllipoteichoic acid (n=24), linked, unsubstituted + 24 UDP-N-acetyl-alpha-D-glucosamine(2-) <=> Anteisopentadecanoyllipoteichoic acid (n=24), linked, N-acetyl-D-glucosamine + 24 proton + 24 UDP | cytosol | 2.7.8.- | UEK_RS10065 | -
isotetradecanoyl-lipoteichoic acid synthesis (n=24), linked, N-acetylglucosamine substituted | Isotetradecanoyllipoteichoic acid (n=24), linked, unsubstituted + 24 UDP-N-acetyl-alpha-D-glucosamine(2-) <=> 24 proton + Isotetradecanoyllipoteichoic acid (n=24), linked, N-acetyl-D-glucosamine + 24 UDP | cytosol | 2.7.8.- | UEK_RS10065 | -
isopentadecanoyl-lipoteichoic acid synthesis (n=24), linked, N-acetylglucosamine substituted | Isopentadecanoyllipoteichoic acid (n=24), linked, unsubstituted + 24 UDP-N-acetyl-alpha-D-glucosamine(2-) <=> 24 proton + Isopentadecanoyllipoteichoic acid (n=24), linked, N-acetyl-D-glucosamine + 24 UDP | cytosol | 2.7.8.- | UEK_RS10065 | -
isohexadecanoyl-lipoteichoic acid synthesis (n=24), linked, N-acetylglucosamine substituted | Isohexadecanoyllipoteichoic acid (n=24), linked, unsubstituted + 24 UDP-N-acetyl-alpha-D-glucosamine(2-) <=> 24 proton + Isohexadecanoyllipoteichoic acid (n=24), linked, N-acetyl-D-glucosamine + 24 UDP | cytosol | 2.7.8.- | UEK_RS10065 | -
UDP-N-acetylenolpyruvoylglucosamine reductase | proton + Nicotinamide adenine dinucleotide phosphate - reduced + UDP-N-acetyl-3-O-(1-carboxyvinyl)-D-glucosamine => Nicotinamide adenine dinucleotide phosphate + UDP-N-acetylmuramate | cytosol | 1.1.1.158 | UEK_RS10020 | -
UDP-N-acetylmuramoyl-L-alanine synthetase | L-alanine + ATP + UDP-N-acetylmuramate => ADP + proton + hydrogenphosphate + UDP-N-acetylmuramoyl-L-alanine | cytosol | 6.3.2.8 | UEK_RS15625 | -
UDP-N-acetylmuramoyl-L-alanyl-D-glutamate synthetase | ATP + D-Glutamate + UDP-N-acetylmuramoyl-L-alanine => ADP + proton + hydrogenphosphate + UDP-N-acetylmuramoyl-L-alanyl-D-glutamate | cytosol | 6.3.2.9 | UEK_RS12670 | -
UDP-N-acetylmuramoyl-L-alanyl-D-glutamyl-meso-2,6-diaminopimelate synthetase | meso-2,6-Diaminoheptanedioate + ATP + UDP-N-acetylmuramoyl-L-alanyl-D-glutamate => ADP + proton + hydrogenphosphate + UDP-N-acetylmuramoyl-L-alanyl-D-gamma-glutamyl-meso-2,6-diaminopimelate | cytosol | 6.3.2.13 | - | -
UDP-N-acetylmuramoyl-L-alanyl-D-glutamyl-meso-2,6-diaminopimeloyl-D-alanyl-D-alanine synthetase | D-Alanyl-D-alanine + ATP + UDP-N-acetylmuramoyl-L-alanyl-D-gamma-glutamyl-meso-2,6-diaminopimelate => ADP + proton + hydrogenphosphate + UDP-N-acetylmuramoyl-L-alanyl-D-glutamyl-meso-2,6-diaminopimeloyl-D-alanyl-D-alanine | cytosol | 6.3.2.15 | - | -
Undecaprenyl diphosphate synthase | Farnesyl diphosphate + 8 Isopentenyl diphosphate => 8 Diphosphate + Undecaprenyl diphosphate | cytosol | 2.5.1.31 | UEK_RS13080 | -
URFGTT | 2-Octaprenyl-6-methoxy-1,4-benzoquinone + S-Adenosyl-L-methionine => 2-Octaprenyl-3-methyl-6-methoxy-1,4-benzoquinone + S-Adenosyl-L-homocysteine + proton | cytosol | 2.1.1.- | 1158502.3.1452_13.peg or 1158502.3.211_13.peg | -

Genes: UEK_RS10065, UEK_RS10950, UEK_RS10935, UEK_RS10945, UEK_RS10940, UEK_RS09485, 1158502.3.423_5_4.peg, UEK_RS13320, UEK_RS12900, UEK_RS13570, UEK_RS11350, UEK_RS12665, UEK_RS15555, UEK_RS14090, 1158502.3.2129_3.peg, 1158502.3.2456_3.peg, UEK_RS09115, UEK_RS18510, UEK_RS09110, UEK_RS16495, UEK_RS09480, UEK_RS09475, UEK_RS16500, UEK_RS06855, UEK_RS13915, UEK_RS12670, UEK_RS15625, UEK_RS10020, UEK_RS09720, UEK_RS13080, 1158502.3.1452_13.peg, 1158502.3.211_13.peg